Lactobacillus reuteri strain KLR3002 (Tjmoutinho/Lactobacillus): Amino sugar and nucleotide sugar metabolism
Organism: Limosilactobacillus reuteri
11 reactions and 12 genes.
The model file names no subsystems; reactions are grouped by the subsystem or pathway that their identifiers have in BiGG, VMH, KEGG or MetaCyc, so a group may be only a fragment of its pathway.

1. CDP-3,6-dideoxy-D-glucose 2-epimerase, EC 5.1.3.10
   CDPparatose <=> CDPtyvelose  (cytosol)
   Genes: 1598_._299_._peg_._1262 or 1598_._299_._peg_._249

2. N-Acetyl-D-glucosamine 1-phosphate 1,6-phosphomutase, EC 5.4.2.3
   N-Acetyl-D-glucosamine 6-phosphate <=> N-Acetyl-D-glucosamine1-phosphate  (cytosol)
   Genes: 1598_._299_._peg_._1230 or 1598_._299_._peg_._895

3. UTP:N-acetyl-alpha-D-glucosamine-1-phosphate uridylyltransferase, EC 2.7.7.23
   UTP + N-Acetyl-D-glucosamine1-phosphate <=> PPi + UDP-N-acetylglucosamine  (cytosol)
   Genes: 1598_._299_._peg_._1461 and 1598_._299_._peg_._1461

4. UDP-N-acetyl-D-glucosamine 2-epimerase, EC 3.2.1.183, 5.1.3.14
   H2O + UDP-N-acetylglucosamine => UDP + N-Acetyl-D-mannosamine  (cytosol)
   Genes: 1598_._299_._peg_._1262 or 1598_._299_._peg_._249

5. UDP-N-acetyl-D-glucosamine 4-epimerase, EC 5.1.3.2, 5.1.3.7
   UDP-N-acetylglucosamine <=> UDP-N-acetyl-D-galactosamine  (cytosol)
   Genes: 1598_._299_._peg_._1233

6. UDP-N-acetyl-D-glucosamine 2-epimerase, EC 5.1.3.14
   UDP-N-acetylglucosamine <=> UDP-N-acetyl-D-mannosamine  (cytosol)
   Genes: 1598_._299_._peg_._1262 or 1598_._299_._peg_._249

7. Phosphoenolpyruvate:UDP-N-acetyl-D-glucosamine 1-carboxyvinyl-transferase, EC 2.5.1.7
   UDP-N-acetylglucosamine + Phosphoenolpyruvate <=> Phosphate + UDP-N-acetylglucosamine enolpyruvate  (cytosol)
   Genes: 1598_._299_._peg_._1470 or 1598_._299_._peg_._871

8. UDP-N-acetylmuramate:NADP+ oxidoreductase, EC 1.1.1.158, 1.3.1.98
   NADP + UDP-MurNAc <=> NADPH + H+ + UDP-N-acetylglucosamine enolpyruvate  (cytosol)
   Genes: 1598_._299_._peg_._172

9. Acetyl-CoA:D-glucosamine-1-phosphate N-acetyltransferase, EC 2.3.1.157
   Acetyl-CoA + D-Glucosamine1-phosphate => CoA + H+ + N-Acetyl-D-glucosamine1-phosphate  (cytosol)
   Genes: 1598_._299_._peg_._1461 and 1598_._299_._peg_._1461

10. ATP:D-galacturonate 1-phosphotransferase, EC 2.7.1.44
   ATP + D-Galacturonate <=> ADP + H+ + D-Galacturonate 1-phosphate  (cytosol)
   Genes: 1598_._299_._peg_._2011

11. D-Glucosamine 1-phosphate 1,6-phosphomutase, EC 5.4.2.10
   D-Glucosamine1-phosphate <=> D-Glucosamine phosphate  (cytosol)
   Genes: 1598_._299_._peg_._178 or 1598_._299_._peg_._423